Aminoacyl-tRNA biosynthesis in an organism or community that the file does not name
Subsystem of Model Exported from COBRA Toolbox (jensenlab/BacterAI), a genome-scale metabolic model of an organism or community that the file does not name. It holds 4 reactions and 6 genes.
The model file names no subsystems; reactions are grouped by the subsystem or pathway that their identifiers have in BiGG, VMH, KEGG or MetaCyc, so a group may be only a fragment of its pathway.

1. L-Aspartate:tRNAAsp ligase (AMP-forming) (R03647), EC 6.1.1.23
   ATP + L-Aspartate + tRNA(Asn) → PPi + AMP + L-Aspartyl-tRNA(Asn)  (cytosol)
   Genes: SGO_0434

2. Asp-tRNA(Asn):L-glutamine amido-ligase (ADP-forming) (R04212), EC 6.3.5.6
   H2O + ATP + L-Glutamine + L-Aspartyl-tRNA(Asn) → ADP + Phosphate + L-Glutamate + 2 H+ + L-Asparaginyl-tRNA(Asn)  (cytosol)
   Genes: SGO_0435 and SGO_0436 and SGO_0437

3. L-Alanine:tRNA(Ala) ligase (AMP-forming) (R03038), EC 6.1.1.7
   ATP + L-Alanine + tRNA(Ala) → PPi + AMP + H+ + L-Alanyl-tRNA  (cytosol)
   Genes: SGO_1570

4. L-Methionine:tRNAMet ligase (AMP-forming) (R03659), EC 6.1.1.10
   ATP + L-Methionine + tRNA(Met) → PPi + AMP + H+ + L-Methionyl-tRNA  (cytosol)
   Genes: SGO_1530